One subsystem of SRR9220065.asm1 (Gibbons-Lab/2021_microbiome_course_data), a genome-scale metabolic model of an organism or community that the file does not name: 9 reactions and 22 genes.
The model file names no subsystems; reactions are grouped by the subsystem or pathway that their identifiers have in BiGG, VMH, KEGG or MetaCyc, so a group may be only a fragment of its pathway.

1. Glutaminase, EC 1.4.1.13, 1.4.7.1, 3.5.1.2, 3.5.1.38, 4.3.3.6, 6.3.4.2, 6.3.5.2, 6.3.5.4, 6.3.5.5
   L-Glutamine + H2O -> L-Glutamate + Ammonium  (periplasm)
   Genes: k141_493_165 or k141_733_64
   Rhea 15889, 15890; KEGG R00256; MetaNetX MNXR100030

2. UDP N acetylglucosamine diphosphorylase, EC 2.7.7.23
   N-Acetyl-D-glucosamine 1-phosphate + H+ + UTP <-> Diphosphate + UDP-N-acetyl-D-galactosamine  (cytosol)
   Genes: k141_499_178
   MetaNetX MNXR105047

3. Glutamine synthetase, EC 6.3.1.2
   ATP + L-Glutamate + Ammonium -> ADP + L-Glutamine + H+ + Phosphate  (cytosol)
   Genes: k141_160_85 or k141_651_16
   Rhea 16169, 16170; KEGG R00253; MetaNetX MNXR100024

4. Glutaminase, EC 1.4.1.13, 1.4.7.1, 3.5.1.2, 3.5.1.38, 4.3.3.6, 6.3.4.2, 6.3.5.2, 6.3.5.4, 6.3.5.5
   L-Glutamine + H2O -> L-Glutamate + Ammonium  (cytosol)
   Genes: k141_320_126 or k141_320_81 or k141_338_156 or k141_338_157 or k141_361_12 or k141_493_165 or k141_598_157 or k141_733_108
   Rhea 15889, 15890; KEGG R00256; MetaNetX MNXR100030

5. Glutamate Decarboxylase, EC 4.1.1.15
   L-Glutamate + H+ -> 4-Aminobutanoate + CO2  (cytosol)
   Genes: k141_493_145 or k141_598_189 or k141_744_23
   Rhea 17785, 17786; KEGG R00261; MetaNetX MNXR95942

6. Glutamate dehydrogenase  NAD, EC 1.4.1.2, 1.4.1.3, 1.4.1.4
   L-Glutamate + H2O + NAD+ <-> 2-Oxoglutarate + H+ + NADH + Ammonium  (cytosol)
   Genes: k141_733_57
   Rhea 15133, 15134; KEGG R00243; MetaNetX MNXR100085

7. Glutamate dehydrogenase (NADP), EC 1.4.1.13, 1.4.1.3, 1.4.1.4
   L-Glutamate + H2O + NADP+ <-> 2-Oxoglutarate + H+ + NADPH + Ammonium  (cytosol)
   Genes: k141_733_57 or (k141_252_61 and k141_252_62)
   Rhea 11612, 11613; KEGG R00248; MetaNetX MNXR100086

8. Glutamate synthase  NADH2, EC 1.4.1.14
   2-Oxoglutarate + L-Glutamine + H+ + NADH -> 2 L-Glutamate + NAD+  (cytosol)
   Genes: k141_252_62 or k141_319_2 or k141_320_126 or (k141_252_61 and k141_252_62) or (k141_252_62 and k141_287_157 and k141_643_115)
   Rhea 13753, 13754; KEGG R00093; MetaNetX MNXR100289

9. Glutamate synthase (NADPH), EC 1.4.1.13
   2-Oxoglutarate + L-Glutamine + H+ + NADPH -> 2 L-Glutamate + NADP+  (cytosol)
   Genes: k141_252_61 or k141_252_62 or k141_319_2 or k141_320_126 or (k141_252_61 and k141_252_62) or (k141_252_62 and k141_493_81)
   Rhea 15501, 15502; KEGG R00114; MetaNetX MNXR100291

Genes: k141_160_85, k141_651_16, k141_493_145, k141_598_189, k141_744_23, k141_733_57, k141_252_61, k141_252_62, k141_320_126, k141_320_81, k141_338_156, k141_338_157, k141_361_12, k141_493_165, k141_598_157, k141_733_108, k141_733_64, k141_319_2, k141_287_157, k141_643_115, k141_493_81, k141_499_178

Subsystem: Glutamate metabolism